Folate biosynthesis in an organism or community that the file does not name
Subsystem of SRR22360844_bin.10 (ParkinsonLab/Chicken_microbiome), a genome-scale metabolic model of an organism or community that the file does not name. It holds 5 reactions.
The model file names no subsystems; reactions are grouped by the subsystem or pathway that their identifiers have in BiGG, VMH, KEGG or MetaCyc, so a group may be only a fragment of its pathway.

- ATP + L-Glutamate + Dihydropteroate → Phosphate + H+ + ADP + Dihydrofolate in the cytosol. 7,8-dihydropteroate:L-glutamate ligase (ADP-forming) (EC 6.3.2.12), no gene assigned. MetaNetX MNXR97403.
- Phosphate + Dihydroneopterin ⇌ H2O + Dihydroneopterin phosphate in the cytosol. Dihydroneopterin monophosphate dephosphorylase (EC 3.6.1.-), no gene assigned. MetaNetX MNXR97679.
- H2O + 7,8-Dihydroneopterin 3'-triphosphate → PPi + H+ + Dihydroneopterin phosphate in the cytosol. Dihydroneopterin triphosphate pyrophosphatase (EC 3.6.1.-, 3.6.1.67), no gene assigned. KEGG R04638; MetaNetX MNXR97680.
- NH3 + Chorismate ⇌ H2O + ADC in the cytosol. PABB, no gene assigned. KEGG R05552; MetaNetX MNXR102311.
- ADC → H+ + Pyruvate + ABEE in the cytosol. 4-amino-4-deoxychorismate pyruvate-lyase (EC 4.1.3.38), no gene assigned. KEGG R05553; MetaNetX MNXR95436.